A KEGG organism pathway
Organism: Mycobacterium gallinarum (Prokaryotes > Bacteria > Actinomycetota > Mycobacterium)
Projected from a reference pathway through KEGG orthologs, so not all of it need apply to this organism.

## Reaction sequence 1
(1) Pyruvate => (S)-2-Acetolactate. (S)-2-Acetolactate + CO2 <=> 2 Pyruvate (R00226, EC 2.2.1.6). Catalysed by acetolactate synthase I/II/III large subunit: ilvB (MGALJ_05650), MGALJ_34790, MGALJ_55390; acetolactate synthase I/III small subunit: ilvH (MGALJ_05660).
(2) (S)-2-Acetolactate <=> 3-Hydroxy-3-methyl-2-oxobutanoic acid (R05071, EC 1.1.1.86). Catalysed by ketol-acid reductoisomerase: ilvC (MGALJ_05670).
(3) 3-Hydroxy-3-methyl-2-oxobutanoic acid => (R)-2,3-Dihydroxy-3-methylbutanoate. (R)-2,3-Dihydroxy-3-methylbutanoate + NADP+ <=> 3-Hydroxy-3-methyl-2-oxobutanoic acid + NADPH + H+ (R04440, EC 1.1.1.86). Catalysed by ketol-acid reductoisomerase: ilvC.
  Alternative to steps 2-3: (S)-2-Acetolactate => (R)-2,3-Dihydroxy-3-methylbutanoate. (R)-2,3-Dihydroxy-3-methylbutanoate + NADP+ <=> (S)-2-Acetolactate + NADPH + H+ (R04439, EC 1.1.1.86). Catalysed by ketol-acid reductoisomerase: ilvC.
(4) (R)-2,3-Dihydroxy-3-methylbutanoate => 3-Methyl-2-oxobutanoic acid. (R)-2,3-Dihydroxy-3-methylbutanoate <=> 3-Methyl-2-oxobutanoic acid + H2O (R04441, EC 4.2.1.9). Catalysed by dihydroxy-acid dehydratase: ilvD (MGALJ_46760).
(5) 3-Methyl-2-oxobutanoic acid <=> L-Valine. L-Valine + 2-Oxoglutarate <=> 3-Methyl-2-oxobutanoic acid + L-Glutamate (R01214, EC 2.6.1.42). Catalysed by branched-chain amino acid aminotransferase: ilvE (MGALJ_20750).
(6) New starting compound: 2-Oxobutanoate => (S)-2-Aceto-2-hydroxybutanoate. Pyruvate + 2-Oxobutanoate <=> (S)-2-Aceto-2-hydroxybutanoate + CO2 (R08648, EC 2.2.1.6). Catalysed by acetolactate synthase I/II/III large subunit: ilvB, MGALJ_34790, MGALJ_55390; acetolactate synthase I/III small subunit: ilvH.
(7) (S)-2-Aceto-2-hydroxybutanoate <=> (R)-3-Hydroxy-3-methyl-2-oxopentanoate (R05069, EC 1.1.1.86). Catalysed by ketol-acid reductoisomerase: ilvC.
(8) (R)-3-Hydroxy-3-methyl-2-oxopentanoate => (R)-2,3-Dihydroxy-3-methylpentanoate. (R)-2,3-Dihydroxy-3-methylpentanoate + NADP+ <=> (R)-3-Hydroxy-3-methyl-2-oxopentanoate + NADPH + H+ (R05068, EC 1.1.1.86). Catalysed by ketol-acid reductoisomerase: ilvC.
(9) (R)-2,3-Dihydroxy-3-methylpentanoate => (S)-3-Methyl-2-oxopentanoic acid. (R)-2,3-Dihydroxy-3-methylpentanoate <=> (S)-3-Methyl-2-oxopentanoic acid + H2O (R05070, EC 4.2.1.9). Catalysed by dihydroxy-acid dehydratase: ilvD.
(10) (S)-3-Methyl-2-oxopentanoic acid <=> L-Isoleucine. L-Isoleucine + 2-Oxoglutarate <=> (S)-3-Methyl-2-oxopentanoic acid + L-Glutamate (R02199, EC 2.6.1.42). Catalysed by branched-chain amino acid aminotransferase: ilvE.

## Reaction sequence 2
(1) L-Aspartate => 4-Phospho-L-aspartate. ATP + L-Aspartate <=> ADP + 4-Phospho-L-aspartate (R00480, EC 2.7.2.4). Catalysed by aspartate kinase: ask (MGALJ_40300).
(2) 4-Phospho-L-aspartate => L-Aspartate 4-semialdehyde. L-Aspartate 4-semialdehyde + Orthophosphate + NADP+ <=> 4-Phospho-L-aspartate + NADPH + H+ (R02291, EC 1.2.1.11). Catalysed by aspartate-semialdehyde dehydrogenase: asd (MGALJ_40290).
(3) L-Aspartate 4-semialdehyde => (2S,4S)-4-Hydroxy-2,3,4,5-tetrahydrodipicolinate. L-Aspartate 4-semialdehyde + Pyruvate <=> (2S,4S)-4-Hydroxy-2,3,4,5-tetrahydrodipicolinate + H2O (R10147, EC 4.3.3.7). Catalysed by 4-hydroxy-tetrahydrodipicolinate synthase: MGALJ_00610, MGALJ_04360, dapA (MGALJ_08450).
(4) (2S,4S)-4-Hydroxy-2,3,4,5-tetrahydrodipicolinate => 2,3,4,5-Tetrahydrodipicolinate. 2,3,4,5-Tetrahydrodipicolinate + NAD+ + H2O <=> (2S,4S)-4-Hydroxy-2,3,4,5-tetrahydrodipicolinate + NADH + H+ (R04198, EC 1.17.1.8). Catalysed by 4-hydroxy-tetrahydrodipicolinate reductase: dapB_4 (MGALJ_04050), dapB_5 (MGALJ_08290). Alternatively: 2,3,4,5-Tetrahydrodipicolinate + NADP+ + H2O <=> (2S,4S)-4-Hydroxy-2,3,4,5-tetrahydrodipicolinate + NADPH + H+ (R04199, EC 1.17.1.8). Catalysed by 4-hydroxy-tetrahydrodipicolinate reductase: dapB_4, dapB_5.
(5) 2,3,4,5-Tetrahydrodipicolinate => N-Succinyl-2-L-amino-6-oxoheptanedioate. Succinyl-CoA + 2,3,4,5-Tetrahydrodipicolinate + H2O <=> CoA + N-Succinyl-2-L-amino-6-oxoheptanedioate (R04365, EC 2.3.1.117). Catalysed by 2,3,4,5-tetrahydropyridine-2,6-dicarboxylate N-succinyltransferase: dapD (MGALJ_28730).
(6) N-Succinyl-2-L-amino-6-oxoheptanedioate => N-Succinyl-LL-2,6-diaminoheptanedioate. N-Succinyl-LL-2,6-diaminoheptanedioate + 2-Oxoglutarate <=> N-Succinyl-2-L-amino-6-oxoheptanedioate + L-Glutamate (R04475, EC 2.6.1.17). Catalysed by acetylornithine/N-succinyldiaminopimelate aminotransferase: argD (MGALJ_18910); N-succinyldiaminopimelate aminotransferase: MGALJ_35920.
(7) N-Succinyl-LL-2,6-diaminoheptanedioate => LL-2,6-Diaminoheptanedioate. N-Succinyl-LL-2,6-diaminoheptanedioate + H2O <=> Succinate + LL-2,6-Diaminoheptanedioate (R02734, EC 3.5.1.18). Catalysed by succinyl-diaminopimelate desuccinylase: dapE (MGALJ_28720).
(8) LL-2,6-Diaminoheptanedioate <=> meso-2,6-Diaminoheptanedioate (R02735, EC 5.1.1.7). Catalysed by diaminopimelate epimerase: dapF (MGALJ_08910).
(9) meso-2,6-Diaminoheptanedioate => L-Lysine. meso-2,6-Diaminoheptanedioate <=> L-Lysine + CO2 (R00451, EC 4.1.1.20). Catalysed by diaminopimelate decarboxylase: lysA_1 (MGALJ_17650), lysA_2 (MGALJ_27310).

## Reaction sequence 3
(1) 5-Phospho-alpha-D-ribose 1-diphosphate => 1-(5-Phospho-D-ribosyl)-ATP. 1-(5-Phospho-D-ribosyl)-ATP + Diphosphate <=> ATP + 5-Phospho-alpha-D-ribose 1-diphosphate (R01071, EC 2.4.2.17). Catalysed by ATP phosphoribosyltransferase: hisG (MGALJ_14180).
(2) 1-(5-Phospho-D-ribosyl)-ATP => Phosphoribosyl-AMP. 1-(5-Phospho-D-ribosyl)-ATP + H2O <=> Phosphoribosyl-AMP + Diphosphate (R04035, EC 3.6.1.31). Catalysed by phosphoribosyl-ATP pyrophosphohydrolase: hisE (MGALJ_14170).
(3) Phosphoribosyl-AMP => 5-(5-Phospho-D-ribosylaminoformimino)-1-(5-phosphoribosyl)-imidazole-4-carboxamide. Phosphoribosyl-AMP + H2O <=> 5-(5-Phospho-D-ribosylaminoformimino)-1-(5-phosphoribosyl)-imidazole-4-carboxamide (R04037, EC 3.5.4.19). Catalysed by phosphoribosyl-AMP cyclohydrolase: hisI (MGALJ_13200).
(4) 5-(5-Phospho-D-ribosylaminoformimino)-1-(5-phosphoribosyl)-imidazole-4-carboxamide <=> N-(5'-Phospho-D-1'-ribulosylformimino)-5-amino-1-(5''-phospho-D-ribosyl)-4-imidazolecarboxamide (R04640, EC 5.3.1.16). Catalysed by phosphoribosyl isomerase A: priA_2 (MGALJ_13170).
(5) N-(5'-Phospho-D-1'-ribulosylformimino)-5-amino-1-(5''-phospho-D-ribosyl)-4-imidazolecarboxamide => D-erythro-1-(Imidazol-4-yl)glycerol 3-phosphate. N-(5'-Phospho-D-1'-ribulosylformimino)-5-amino-1-(5''-phospho-D-ribosyl)-4-imidazolecarboxamide + L-Glutamine <=> D-erythro-1-(Imidazol-4-yl)glycerol 3-phosphate + 1-(5'-Phosphoribosyl)-5-amino-4-imidazolecarboxamide + L-Glutamate (R04558, EC 4.3.2.10). Catalysed by imidazole glycerol-phosphate synthase subunit HisF: hisF (MGALJ_13190); imidazole glycerol-phosphate synthase subunit HisH: hisH (MGALJ_13160).
(6) D-erythro-1-(Imidazol-4-yl)glycerol 3-phosphate => 3-(Imidazol-4-yl)-2-oxopropyl phosphate. D-erythro-1-(Imidazol-4-yl)glycerol 3-phosphate <=> 3-(Imidazol-4-yl)-2-oxopropyl phosphate + H2O (R03457, EC 4.2.1.19). Catalysed by imidazoleglycerol-phosphate dehydratase: hisB (MGALJ_13150).
(7) 3-(Imidazol-4-yl)-2-oxopropyl phosphate => L-Histidinol phosphate. L-Histidinol phosphate + 2-Oxoglutarate <=> 3-(Imidazol-4-yl)-2-oxopropyl phosphate + L-Glutamate (R03243, EC 2.6.1.9). Catalysed by histidinol-phosphate aminotransferase: hisC (MGALJ_13140), MGALJ_21160, pat (MGALJ_41140), MGALJ_55420.
(8) L-Histidinol phosphate => L-Histidinol. L-Histidinol phosphate + H2O <=> L-Histidinol + Orthophosphate (R03013, EC 3.1.3.15). Catalysed by histidinol-phosphatase: MGALJ_59530.
(9) L-Histidinol => L-Histidinal. L-Histidinol + NAD+ <=> L-Histidinal + NADH + H+ (R03012, EC 1.1.1.23). Catalysed by histidinol dehydrogenase: hisD (MGALJ_13130).
(10) L-Histidinal => L-Histidine. L-Histidinal + H2O + NAD+ <=> L-Histidine + NADH + H+ (R01163, EC 1.1.1.23). Catalysed by histidinol dehydrogenase: hisD.

## Reaction sequence 4
(1) Glycerone phosphate <=> D-Glyceraldehyde 3-phosphate. D-Glyceraldehyde 3-phosphate <=> Glycerone phosphate (R01015, EC 5.3.1.1). Catalysed by triosephosphate isomerase (TIM): tpiA (MGALJ_12030).
(2) D-Glyceraldehyde 3-phosphate <=> 3-Phospho-D-glyceroyl phosphate. D-Glyceraldehyde 3-phosphate + Orthophosphate + NAD+ <=> 3-Phospho-D-glyceroyl phosphate + NADH + H+ (R01061, EC 1.2.1.12). Catalysed by glyceraldehyde 3-phosphate dehydrogenase (phosphorylating): gapA (MGALJ_12010).
(3) 3-Phospho-D-glyceroyl phosphate <=> 3-Phospho-D-glycerate. ATP + 3-Phospho-D-glycerate <=> ADP + 3-Phospho-D-glyceroyl phosphate (R01512, EC 2.7.2.3). Catalysed by phosphoglycerate kinase: pgk (MGALJ_12020).
(4) 3-Phospho-D-glycerate <=> 2-Phospho-D-glycerate. 2-Phospho-D-glycerate <=> 3-Phospho-D-glycerate (R01518, EC 5.4.2.11). Catalysed by 2,3-bisphosphoglycerate-dependent phosphoglycerate mutase: gpmA (MGALJ_50750).
(5) 2-Phospho-D-glycerate <=> Phosphoenolpyruvate. 2-Phospho-D-glycerate <=> Phosphoenolpyruvate + H2O (R00658, EC 4.2.1.11). Catalysed by enolase 1/2/3: eno (MGALJ_33040).
(6) Phosphoenolpyruvate => Pyruvate. ATP + Pyruvate <=> ADP + Phosphoenolpyruvate (R00200, EC 2.7.1.40). Catalysed by pyruvate kinase: pyk (MGALJ_19990).

## Reaction sequence 5
(1) L-Aspartate => 4-Phospho-L-aspartate. Reaction R00480 (ask), as in step 1 of reaction sequence 2.
(2) 4-Phospho-L-aspartate => L-Aspartate 4-semialdehyde. Reaction R02291 (asd), as in step 2 of reaction sequence 2.
(3) L-Aspartate 4-semialdehyde => L-Homoserine. L-Homoserine + NAD+ <=> L-Aspartate 4-semialdehyde + NADH + H+ (R01773, EC 1.1.1.3). Catalysed by homoserine dehydrogenase: MGALJ_27300. Alternatively: L-Homoserine + NADP+ <=> L-Aspartate 4-semialdehyde + NADPH + H+ (R01775, EC 1.1.1.3). Catalysed by homoserine dehydrogenase: MGALJ_27300.
(4) L-Homoserine => O-Phospho-L-homoserine. ATP + L-Homoserine <=> ADP + O-Phospho-L-homoserine (R01771, EC 2.7.1.39). Catalysed by homoserine kinase: thrB (MGALJ_27280).
(5) O-Phospho-L-homoserine => L-Threonine. O-Phospho-L-homoserine + H2O <=> L-Threonine + Orthophosphate (R01466, EC 4.2.3.1). Catalysed by threonine synthase: thrC (MGALJ_27290).

## Reaction sequence 6
(1) L-Glutamate => N-Acetyl-L-glutamate. Acetyl-CoA + L-Glutamate <=> CoA + N-Acetyl-L-glutamate (R00259, EC 2.3.1.1). Catalysed by amino-acid N-acetyltransferase: MGALJ_08520; glutamate N-acetyltransferase / amino-acid N-acetyltransferase: argJ (MGALJ_18930); N-acetylglutamate synthase: MGALJ_49900.
(2) N-Acetyl-L-glutamate => N-Acetyl-L-glutamate 5-phosphate. ATP + N-Acetyl-L-glutamate <=> ADP + N-Acetyl-L-glutamate 5-phosphate (R02649, EC 2.7.2.8). Catalysed by acetylglutamate kinase: argB (MGALJ_18920).
(3) N-Acetyl-L-glutamate 5-phosphate => N-Acetyl-L-glutamate 5-semialdehyde. N-Acetyl-L-glutamate 5-semialdehyde + Orthophosphate + NADP+ <=> N-Acetyl-L-glutamate 5-phosphate + NADPH + H+ (R03443, EC 1.2.1.38). Catalysed by N-acetyl-gamma-glutamyl-phosphate reductase: argC (MGALJ_18940).
(4) N-Acetyl-L-glutamate 5-semialdehyde => N-Acetylornithine. N-Acetylornithine + 2-Oxoglutarate <=> N-Acetyl-L-glutamate 5-semialdehyde + L-Glutamate (R02283, EC 2.6.1.11). Catalysed by acetylornithine/N-succinyldiaminopimelate aminotransferase: argD.
(5) N-Acetylornithine => L-Ornithine. N-Acetylornithine + L-Glutamate <=> L-Ornithine + N-Acetyl-L-glutamate (R02282, EC 2.3.1.35). Catalysed by glutamate N-acetyltransferase / amino-acid N-acetyltransferase: argJ.

## Reaction sequence 7
(1) D-Fructose 6-phosphate + D-Glyceraldehyde 3-phosphate <=> D-Erythrose 4-phosphate + D-Xylulose 5-phosphate (R01067, EC 2.2.1.1). Catalysed by transketolase: tkt (MGALJ_12180).
(2) D-Erythrose 4-phosphate + D-Fructose 6-phosphate <=> Sedoheptulose 7-phosphate + D-Glyceraldehyde 3-phosphate. Sedoheptulose 7-phosphate + D-Glyceraldehyde 3-phosphate <=> D-Erythrose 4-phosphate + D-Fructose 6-phosphate (R08575, EC 2.2.1.2). Catalysed by transaldolase: tal (MGALJ_12170), talA (MGALJ_42670).
(3) Sedoheptulose 7-phosphate + D-Glyceraldehyde 3-phosphate <=> D-Ribose 5-phosphate + D-Xylulose 5-phosphate (R01641, EC 2.2.1.1). Catalysed by transketolase: tkt.
(4) D-Xylulose 5-phosphate <=> D-Ribulose 5-phosphate. D-Ribulose 5-phosphate <=> D-Xylulose 5-phosphate (R01529, EC 5.1.3.1). Catalysed by ribulose-phosphate 3-epimerase: rpe (MGALJ_11800).
(5) D-Ribulose 5-phosphate <=> D-Ribose 5-phosphate. D-Ribose 5-phosphate <=> D-Ribulose 5-phosphate (R01056, EC 5.3.1.6). Catalysed by ribose 5-phosphate isomerase B: MGALJ_24310.

## Reaction sequence 8
(1) 3-Phospho-D-glycerate <=> 3-Phosphonooxypyruvate. 3-Phospho-D-glycerate + NAD+ <=> 3-Phosphonooxypyruvate + NADH + H+ (R01513, EC 1.1.1.95). Catalysed by D-3-phosphoglycerate dehydrogenase / 2-oxoglutarate reductase: MGALJ_03370, serA (MGALJ_05730), serA2 (MGALJ_55290).
(2) 3-Phosphonooxypyruvate <=> O-Phospho-L-serine. O-Phospho-L-serine + 2-Oxoglutarate <=> 3-Phosphonooxypyruvate + L-Glutamate (R04173, EC 2.6.1.52). Catalysed by phosphoserine aminotransferase: serC (MGALJ_35590).
(3) O-Phospho-L-serine => L-Serine. O-Phospho-L-serine + H2O <=> L-Serine + Orthophosphate (R00582, EC 3.1.3.3). Catalysed by phosphoserine phosphatase: serB (MGALJ_05200).

## Reaction sequence 9
(1) Oxaloacetate + Acetyl-CoA => Citrate. Citrate + CoA <=> Acetyl-CoA + H2O + Oxaloacetate (R00351, EC 2.3.3.1). Catalysed by citrate synthase: gltA (MGALJ_35450), citA (MGALJ_35480).
(2) Citrate => Isocitrate. Citrate <=> cis-Aconitate + H2O (R01325, EC 4.2.1.3). Catalysed by aconitate hydratase: acnA (MGALJ_12480). Then: Isocitrate <=> cis-Aconitate + H2O (R01900, EC 4.2.1.3). Catalysed by aconitate hydratase: acnA. Alternatively: Citrate <=> Isocitrate (R01324, EC 4.2.1.3). Catalysed by aconitate hydratase: acnA.
(3) Isocitrate => 2-Oxoglutarate. Isocitrate + NADP+ <=> Oxalosuccinate + NADPH + H+ (R01899, EC 1.1.1.42). Catalysed by isocitrate dehydrogenase: MGALJ_56760. Then: Oxalosuccinate <=> 2-Oxoglutarate + CO2 (R00268, EC 1.1.1.42). Catalysed by isocitrate dehydrogenase: MGALJ_56760. Alternatively: Isocitrate + NADP+ <=> 2-Oxoglutarate + CO2 + NADPH + H+ (R00267, EC 1.1.1.42). Catalysed by isocitrate dehydrogenase: MGALJ_56760.

## Reaction sequence 10
(1) L-Glutamate => L-Glutamyl 5-phosphate. ATP + L-Glutamate <=> ADP + L-Glutamyl 5-phosphate (R00239, EC 2.7.2.11). Catalysed by glutamate 5-kinase: proB (MGALJ_23270).
(2) L-Glutamyl 5-phosphate => L-Glutamate 5-semialdehyde. L-Glutamate 5-semialdehyde + Orthophosphate + NADP+ <=> L-Glutamyl 5-phosphate + NADPH + H+ (R03313, EC 1.2.1.41). Catalysed by glutamate-5-semialdehyde dehydrogenase: proA (MGALJ_23160).
(3) L-Glutamate 5-semialdehyde => (S)-1-Pyrroline-5-carboxylate. L-Glutamate 5-semialdehyde <=> (S)-1-Pyrroline-5-carboxylate + H2O (R03314). Non-enzymatic.
(4) (S)-1-Pyrroline-5-carboxylate => L-Proline. L-Proline + NADP+ <=> (S)-1-Pyrroline-5-carboxylate + NADPH + H+ (R01251, EC 1.5.1.2). Catalysed by pyrroline-5-carboxylate reductase: proC (MGALJ_50840).

## Reaction sequence 11
(1) Carbamoyl phosphate + L-Ornithine => L-Citrulline. Carbamoyl phosphate + L-Ornithine <=> Orthophosphate + L-Citrulline (R01398, EC 2.1.3.3). Catalysed by ornithine carbamoyltransferase: arcB (MGALJ_01590), argF (MGALJ_18900).
(2) L-Citrulline + L-Aspartate => N-(L-Arginino)succinate. ATP + L-Citrulline + L-Aspartate <=> AMP + Diphosphate + N-(L-Arginino)succinate (R01954, EC 6.3.4.5). Catalysed by argininosuccinate synthase: argG (MGALJ_18880).
(3) N-(L-Arginino)succinate => L-Arginine + Fumarate. N-(L-Arginino)succinate <=> Fumarate + L-Arginine (R01086, EC 4.3.2.1). Catalysed by argininosuccinate lyase: argH (MGALJ_18870).

## Reaction sequence 12
(1) L-Serine + L-Homocysteine => L-Cystathionine. L-Serine + L-Homocysteine <=> L-Cystathionine + H2O (R01290, EC 4.2.1.22). Catalysed by cystathionine beta-synthase: MGALJ_31580.
(2) L-Cystathionine => L-Cysteine. L-Cystathionine + H2O <=> L-Cysteine + Ammonia + 2-Oxobutanoate (R01001, EC 4.4.1.1). Catalysed by cystathionine gamma-lyase: MGALJ_05870.

## Reaction sequence 13 (genes listed for only part of it)
(1) L-Aspartate => 4-Phospho-L-aspartate. Reaction R00480 (ask), as in step 1 of reaction sequence 2.
(2) 4-Phospho-L-aspartate => L-Aspartate 4-semialdehyde. Reaction R02291 (asd), as in step 2 of reaction sequence 2.
(3) L-Aspartate 4-semialdehyde => L-Homoserine. Reaction R01773 (MGALJ_27300), as in step 3 of reaction sequence 5. Alternatively: Reaction R01775 (MGALJ_27300), as in step 3 of reaction sequence 5.
(4) L-Homoserine => O-Succinyl-L-homoserine. Succinyl-CoA + L-Homoserine <=> CoA + O-Succinyl-L-homoserine (R01777, EC 2.3.1.46). Catalysed by homoserine O-acetyltransferase/O-succinyltransferase: metX (MGALJ_56740).
(5) O-Succinyl-L-homoserine => L-Cystathionine. O-Succinyl-L-homoserine + L-Cysteine <=> L-Cystathionine + Succinate (R03260, EC 2.5.1.48). Catalysed by cystathionine gamma-synthase: MGALJ_31530.
(6) From the product of step 3: L-Homoserine => O-Phospho-L-homoserine. Reaction R01771 (thrB), as in step 4 of reaction sequence 5.
(7) O-Phospho-L-homoserine => L-Cystathionine. Reaction R13363. No gene is listed for this step.
(8) L-Cystathionine => L-Homocysteine. Reaction R01286. No gene is listed for this step.
(9) L-Homocysteine => L-Methionine. 5-Methyltetrahydrofolate + L-Homocysteine <=> Tetrahydrofolate + L-Methionine (R00946, EC 2.1.1.13). Catalysed by 5-methyltetrahydrofolate--homocysteine methyltransferase: MGALJ_14140.

## Reaction sequence 14 (genes listed for only part of it)
(1) Phosphoenolpyruvate + D-Erythrose 4-phosphate => 2-Dehydro-3-deoxy-D-arabino-heptonate 7-phosphate. Phosphoenolpyruvate + D-Erythrose 4-phosphate + H2O <=> 2-Dehydro-3-deoxy-D-arabino-heptonate 7-phosphate + Orthophosphate (R01826, EC 2.5.1.54). Catalysed by 3-deoxy-7-phosphoheptulonate synthase: aroG (MGALJ_20420).
(2) 2-Dehydro-3-deoxy-D-arabino-heptonate 7-phosphate => 3-Dehydroquinate. 2-Dehydro-3-deoxy-D-arabino-heptonate 7-phosphate <=> 3-Dehydroquinate + Orthophosphate (R03083, EC 4.2.3.4). Catalysed by 3-dehydroquinate synthase: aroB (MGALJ_11340).
(3) 3-Dehydroquinate => 3-Dehydroshikimate. 3-Dehydroquinate <=> 3-Dehydroshikimate + H2O (R03084, EC 4.2.1.10). Catalysed by 3-dehydroquinate dehydratase II: aroQ (MGALJ_11350).
(4) 3-Dehydroshikimate => Shikimate. Reaction R02413. No gene is listed for this step.
(5) Shikimate => Shikimate 3-phosphate. ATP + Shikimate <=> ADP + Shikimate 3-phosphate (R02412, EC 2.7.1.71). Catalysed by shikimate kinase: aroK_1 (MGALJ_11330).
(6) Shikimate 3-phosphate => 5-O-(1-Carboxyvinyl)-3-phosphoshikimate. Phosphoenolpyruvate + Shikimate 3-phosphate <=> Orthophosphate + 5-O-(1-Carboxyvinyl)-3-phosphoshikimate (R03460, EC 2.5.1.19). Catalysed by 3-phosphoshikimate 1-carboxyvinyltransferase: aroA (MGALJ_58140).
(7) 5-O-(1-Carboxyvinyl)-3-phosphoshikimate => Chorismate. 5-O-(1-Carboxyvinyl)-3-phosphoshikimate <=> Chorismate + Orthophosphate (R01714, EC 4.2.3.5). Catalysed by chorismate synthase: aroC (MGALJ_11320).

## Reaction sequence 15 (genes listed for only part of it)
(1) Chorismate => Anthranilate. Chorismate + Ammonia <=> Anthranilate + Pyruvate + H2O (R00985, EC 4.1.3.27). Catalysed by anthranilate synthase component I: trpE (MGALJ_13250). Alternatively: Chorismate + L-Glutamine <=> Anthranilate + Pyruvate + L-Glutamate (R00986, EC 4.1.3.27). Catalysed by anthranilate synthase component I: trpE.
(2) Anthranilate => N-(5-Phospho-D-ribosyl)anthranilate. Reaction R01073. No gene is listed for this step.
(3) N-(5-Phospho-D-ribosyl)anthranilate <=> 1-(2-Carboxyphenylamino)-1-deoxy-D-ribulose 5-phosphate (R03509, EC 5.3.1.24). Catalysed by phosphoribosyl isomerase A: priA_2.
(4) 1-(2-Carboxyphenylamino)-1-deoxy-D-ribulose 5-phosphate => Indoleglycerol phosphate. 1-(2-Carboxyphenylamino)-1-deoxy-D-ribulose 5-phosphate <=> Indoleglycerol phosphate + CO2 + H2O (R03508, EC 4.1.1.48). Catalysed by indole-3-glycerol phosphate synthase: trpC (MGALJ_13270).
(5) Indoleglycerol phosphate => L-Tryptophan. L-Serine + Indoleglycerol phosphate <=> L-Tryptophan + D-Glyceraldehyde 3-phosphate + H2O (R02722, EC 4.2.1.20). Catalysed by tryptophan synthase alpha chain: trpA (MGALJ_13290); tryptophan synthase beta chain: trpB (MGALJ_13280).

## Reaction sequence 16
(1) Chorismate <=> Prephenate (R01715, EC 5.4.99.5). Catalysed by chorismate mutase: MGALJ_34110, MGALJ_34170.
(2) Prephenate => Phenylpyruvate. Prephenate <=> Phenylpyruvate + H2O + CO2 (R01373, EC 4.2.1.51). Catalysed by prephenate dehydratase: pheA (MGALJ_45090).
(3) Phenylpyruvate => L-Phenylalanine. L-Phenylalanine + 2-Oxoglutarate <=> Phenylpyruvate + L-Glutamate (R00694, EC 2.6.1.9). Catalysed by histidinol-phosphate aminotransferase: hisC, MGALJ_21160, pat, MGALJ_55420.

## Reaction sequence 17
(1) Chorismate => Prephenate. Reaction R01715 (MGALJ_34110, MGALJ_34170), as in step 1 of reaction sequence 16.
(2) Prephenate => 3-(4-Hydroxyphenyl)pyruvate. Prephenate + NAD+ <=> 3-(4-Hydroxyphenyl)pyruvate + CO2 + NADH + H+ (R01728, EC 1.3.1.12). Catalysed by prephenate dehydrogenase: MGALJ_40920.
(3) 3-(4-Hydroxyphenyl)pyruvate => L-Tyrosine. L-Tyrosine + 2-Oxoglutarate <=> 3-(4-Hydroxyphenyl)pyruvate + L-Glutamate (R00734, EC 2.6.1.9). Catalysed by histidinol-phosphate aminotransferase: hisC, MGALJ_21160, pat, MGALJ_55420.

## Reaction sequence 18 (genes listed for only part of it)
(1) Pyruvate => (R)-2-Methylmalate. Reaction R07399. No gene is listed for this step.
(2) (R)-2-Methylmalate => 2-Methylmaleate. (R)-2-Methylmalate <=> 2-Methylmaleate + H2O (R03896, EC 4.2.1.35). Catalysed by 3-isopropylmalate/(R)-2-methylmalate dehydratase large subunit: leuC (MGALJ_05800); 3-isopropylmalate/(R)-2-methylmalate dehydratase small subunit: leuD (MGALJ_05810).
(3) 2-Methylmaleate => D-erythro-3-Methylmalate. 2-Methylmaleate + H2O <=> D-erythro-3-Methylmalate (R03898, EC 4.2.1.35). Catalysed by 3-isopropylmalate/(R)-2-methylmalate dehydratase large subunit: leuC; 3-isopropylmalate/(R)-2-methylmalate dehydratase small subunit: leuD.
(4) D-erythro-3-Methylmalate => 2-Oxobutanoate. 2-Oxobutanoate + CO2 + NADH + H+ <=> D-erythro-3-Methylmalate + NAD+ (R00994, EC 1.1.1.85). Catalysed by 3-isopropylmalate dehydrogenase: leuB (MGALJ_05740).

## Reaction sequence 19 (genes listed for only part of it)
(1) D-Ribulose 5-phosphate + Formaldehyde <=> D-arabino-Hex-3-ulose 6-phosphate. Reaction R05338. No gene is listed for this step.
(2) D-arabino-Hex-3-ulose 6-phosphate <=> D-Fructose 6-phosphate. Reaction R05339. No gene is listed for this step.
(3) D-Fructose 6-phosphate <=> D-Fructose 1,6-bisphosphate. ATP + D-Fructose 6-phosphate <=> ADP + D-Fructose 1,6-bisphosphate (R00756, EC 2.7.1.11). Catalysed by 6-phosphofructokinase 2: pfkB (MGALJ_01530); ATP-dependent phosphofructokinase / diphosphate-dependent phosphofructokinase: pfkA (MGALJ_05570).
(4) D-Fructose 1,6-bisphosphate <=> D-Glyceraldehyde 3-phosphate. D-Fructose 1,6-bisphosphate <=> Glycerone phosphate + D-Glyceraldehyde 3-phosphate (R01068, EC 4.1.2.13). Catalysed by fructose-bisphosphate aldolase, class I: MGALJ_19300; fructose-bisphosphate aldolase, class II: fbaA (MGALJ_49160).

## Further reactions
  L-Threonine => 2-Oxobutanoate. L-Threonine <=> 2-Oxobutanoate + Ammonia (R00996, EC 4.3.1.19). Catalysed by threonine dehydratase: ilvA (MGALJ_12890), MGALJ_16120.
  L-Methionine => S-Adenosyl-L-methionine. Orthophosphate + Diphosphate + S-Adenosyl-L-methionine <=> ATP + L-Methionine + H2O (R00177, EC 2.5.1.6). Catalysed by S-adenosylmethionine synthetase: metK (MGALJ_11680).
  S-Adenosyl-L-homocysteine => S-Ribosyl-L-homocysteine. S-Adenosyl-L-homocysteine + H2O <=> S-Ribosyl-L-homocysteine + Adenine (R00194, EC 3.2.2.9). Catalysed by adenosylhomocysteine nucleosidase: mtnN (MGALJ_19380).
  L-Arginine => L-Ornithine + Urea. L-Arginine + H2O <=> L-Ornithine + Urea (R00551, EC 3.5.3.1). Catalysed by arginase: MGALJ_06680.
  L-Arogenate => L-Phenylalanine. L-Arogenate <=> L-Phenylalanine + H2O + CO2 (R00691, EC 4.2.1.51). Catalysed by prephenate dehydratase: pheA.
  O-Acetyl-L-serine + Hydrogen sulfide => L-Cysteine. O-Acetyl-L-serine + Hydrogen sulfide <=> L-Cysteine + Acetate (R00897, EC 2.5.1.47). Catalysed by cysteine synthase: MGALJ_39900.
  D-Ribose 5-phosphate => 5-Phospho-alpha-D-ribose 1-diphosphate. ATP + D-Ribose 5-phosphate <=> AMP + 5-Phospho-alpha-D-ribose 1-diphosphate (R01049, EC 2.7.6.1). Catalysed by ribose-phosphate pyrophosphokinase: prs (MGALJ_33110).
  Pyruvate => Oxaloacetate. ATP + Pyruvate + HCO3- <=> ADP + Orthophosphate + Oxaloacetate (R00344, EC 6.4.1.1). Catalysed by pyruvate carboxylase: pyc (MGALJ_06020).
  3-Methyl-2-oxobutanoic acid => alpha-Isopropylmalate. alpha-Isopropylmalate + CoA <=> Acetyl-CoA + 3-Methyl-2-oxobutanoic acid + H2O (R01213, EC 2.3.3.13). Catalysed by 2-isopropylmalate synthase: leuA (MGALJ_40390).
  alpha-Isopropylmalate => (2R,3S)-3-Isopropylmalate. (2R,3S)-3-Isopropylmalate <=> alpha-Isopropylmalate (R10170, EC 4.2.1.33). Catalysed by 3-isopropylmalate/(R)-2-methylmalate dehydratase large subunit: leuC; 3-isopropylmalate/(R)-2-methylmalate dehydratase small subunit: leuD.
  (2R,3S)-3-Isopropylmalate => 4-Methyl-2-oxopentanoate. (2R,3S)-3-Isopropylmalate + NAD+ <=> 4-Methyl-2-oxopentanoate + CO2 + NADH + H+ (R10052, EC 1.1.1.85). Catalysed by 3-isopropylmalate dehydrogenase: leuB.
  L-Aspartate => L-Asparagine. ATP + L-Aspartate + L-Glutamine + H2O <=> AMP + Diphosphate + L-Asparagine + L-Glutamate (R00578, EC 6.3.5.4). Catalysed by asparagine synthase (glutamine-hydrolysing): asnB_1 (MGALJ_07660), asnB_2 (MGALJ_20660).
  L-Glutamate => L-Glutamine. ATP + L-Glutamate + Ammonia <=> ADP + Orthophosphate + L-Glutamine (R00253, EC 6.3.1.2). Catalysed by glutamine synthetase: MGALJ_07680, glnA_1 (MGALJ_16470), glnA_2 (MGALJ_20880), glnA_3 (MGALJ_20930), MGALJ_22510, glnN (MGALJ_24010), glnT (MGALJ_40330).
  L-Glutamine => L-Glutamate. 2 L-Glutamate + NADP+ <=> L-Glutamine + 2-Oxoglutarate + NADPH + H+ (R00114, EC 1.4.1.13). Catalysed by glutamate synthase (NADPH) large chain: MGALJ_20010, MGALJ_44730.
  L-Threonine <=> Glycine. L-Threonine <=> Glycine + Acetaldehyde (R00751, EC 4.1.2.48). Catalysed by threonine aldolase: MGALJ_40660.
  Glycine <=> L-Serine. 5,10-Methylenetetrahydrofolate + Glycine + H2O <=> Tetrahydrofolate + L-Serine (R00945, EC 2.1.2.1). Catalysed by glycine hydroxymethyltransferase: glyA (MGALJ_31380).
  L-Serine => Pyruvate. L-Serine <=> Pyruvate + Ammonia (R00220, EC 4.3.1.19). Catalysed by threonine dehydratase: ilvA, MGALJ_16120.
  2-Oxoglutarate <=> L-Glutamate. L-Alanine + 2-Oxoglutarate <=> Pyruvate + L-Glutamate (R00258, EC 2.6.1.2). Catalysed by alanine-synthesizing transaminase: MGALJ_48730.
  (S)-1-Pyrroline-5-carboxylate => L-Proline. L-Proline + NAD+ <=> (S)-1-Pyrroline-5-carboxylate + NADH + H+ (R01248, EC 1.5.1.2). Catalysed by pyrroline-5-carboxylate reductase: proC.
  O-Phospho-L-serine => L-Cysteine. O-Phospho-L-serine + Hydrogen sulfide <=> L-Cysteine + Orthophosphate (R07274, EC 2.5.1.47). Catalysed by cysteine synthase: MGALJ_39900.
  L-Histidinol => L-Histidine. L-Histidinol + 2 NAD+ + H2O <=> L-Histidine + 2 NADH + 2 H+ (R01158, EC 1.1.1.23). Catalysed by histidinol dehydrogenase: hisD.
  L-Leucine <=> 4-Methyl-2-oxopentanoate. L-Leucine + 2-Oxoglutarate <=> 4-Methyl-2-oxopentanoate + L-Glutamate (R01090, EC 2.6.1.42). Catalysed by branched-chain amino acid aminotransferase: ilvE.

The pathway described above: Biosynthesis of amino acids - Mycobacterium gallinarum
KEGG pathway mgau01230
Class: Pathway map

This map presents a modular architecture of the biosynthesis pathways of twenty amino acids, which may be viewed as consisting of the core part and its extensions. The core part is the KEGG module for conversion of three-carbon compounds from glyceraldehyde-3P to pyruvate, together with the pathways around serine and glycine. This KEGG module is the most conserved one in the KEGG MODULE database and is found in almost all the completely sequenced genomes. The extensions are the pathways containing the reaction modules RM001, RM033, RM032, and RM002 for biosynthesis of branched-chain amino acids (left) and basic amino acids (bottom), and the pathways for biosynthesis of histidine and aromatic amino acids (top right). It is interesting to note that the so-called essential amino acids that cannot be synthesized in human and other organisms generally appear in these extensions. Furthermore, the bottom extension of basic amino acids appears to be most divergent containing multiple pathways for lysine biosynthesis and multiple gene sets for arginine biosynthesis.

## Modules complete in this genome
  Valine/isoleucine biosynthesis, pyruvate => valine / 2-oxobutanoate => isoleucine (M00019)
  Serine biosynthesis, glycerate-3P => serine (M00020)
  Histidine biosynthesis, PRPP => histidine (M00026)
  Ornithine biosynthesis, glutamate => ornithine (M00028)
  Cysteine biosynthesis, homocysteine + serine => cysteine (M00338)
  Citrate cycle, first carbon oxidation, oxaloacetate => 2-oxoglutarate (M00010)
  Glycolysis, core module involving three-carbon compounds (M00002)
  PRPP biosynthesis, ribose-5P => PRPP (M00005)
  Pentose phosphate pathway, non-oxidative phase, fructose-6P => ribose-5P (M00007)
  Proline biosynthesis, glutamate => proline (M00015)
  Lysine biosynthesis, succinyl-DAP pathway, aspartate => lysine (M00016)
  Threonine biosynthesis, aspartate => homoserine => threonine (M00018)
  Isoleucine biosynthesis, threonine => 2-oxobutanoate => isoleucine (M00570)
  Leucine biosynthesis, 2-oxoisovalerate => 2-oxoisocaproate (M00432)
  Arginine biosynthesis, ornithine => arginine (M00844)
